Cysteine Metabolism in an organism or community that the file does not name
Subsystem of Ecoli_iAF1260.glc.l3 (cnapy-org/metabolic-pathway-maps), a genome-scale metabolic model of an organism or community that the file does not name. It holds 12 reactions.
The model file names no subsystems; reactions are grouped by the subsystem or pathway that their identifiers have in BiGG, VMH, KEGG or MetaCyc, so a group may be only a fragment of its pathway.

- 3-Sulfino-L-alanine + 2 H+ → L-Alanine + sulfur dioxide in the cytosol. L-cysteine sulfinic acid desulfurase (EC 4.1.1.12, 4.4.1.1), no gene assigned.
- ATP + GTP + H2O + Sulfate → Adenosine 5'-phosphosulfate + GDP + Phosphate + Diphosphate in the cytosol. Sulfate adenyltransferase (EC 2.7.7.4), no gene assigned.
- Adenosine 5'-phosphosulfate + ATP → ADP + H+ + 3'-Phosphoadenylyl sulfate in the cytosol. adenylyl-sulfate kinase (EC 2.7.1.25), no gene assigned.
- 3'-Phosphoadenylyl sulfate + Reduced thioredoxin → 2 H+ + Adenosine 3',5'-bisphosphate + Sulfite + Oxidized thioredoxin in the cytosol. phosphoadenylyl-sulfate reductase (thioredoxin) (EC 1.8.4.8), no gene assigned.
- H2O + Adenosine 3',5'-bisphosphate → AMP + Phosphate in the cytosol. _3',5'-bisphosphate nucleotidase (EC 3.1.3.7, 3.1.3.97), no gene assigned.
- glutaredoxin (reduced) + 3'-Phosphoadenylyl sulfate → glutaredoxin (oxidized) + 2 H+ + Adenosine 3',5'-bisphosphate + Sulfite in the cytosol. phosphoadenylyl-sulfate reductase (glutaredoxin) (EC 1.8.4.8), no gene assigned.
- Cys-Gly + H2O → L-Cysteine + Glycine in the cytosol. alanyl aminopeptidase (cys-gly) (EC 3.4.11.1, 3.4.11.2, 3.4.11.23), no gene assigned.
- L-Cysteine + H2O → Hydrogen sulfide + Ammonium + Pyruvate in the cytosol. Cysteine Desulfhydrase (EC 4.4.1.1, 4.4.1.28, 4.4.1.8), no gene assigned.
- O-Acetyl-L-serine + Hydrogen sulfide → Acetate + L-Cysteine + H+ in the cytosol. cysteine synthase (EC 2.5.1.47, 2.5.1.65), no gene assigned.
- Acetyl-CoA + L-Serine ⇌ O-Acetyl-L-serine + CoA in the cytosol. serine O-acetyltransferase (EC 2.3.1.30), no gene assigned.
- D-Cysteine + H2O → Hydrogen sulfide + Ammonium + Pyruvate in the cytosol. D-cysteine desulfhydrase (EC 4.4.1.15), no gene assigned.
- Hydrogen cyanide + Mercaptopyruvate → H+ + Pyruvate + Thiocyanate in the cytosol. _3-mercaptopyruvate sulfurtransferase (EC 2.8.1.2), no gene assigned.